TRPSYN-PWY2 in an organism or community that the file does not name
Subsystem of miBC2022_Anaerotardibacter_muris_CLA_AA_M13-draft (thh32/MiMiC2), a genome-scale metabolic model of an organism or community that the file does not name. It holds 6 reactions and 5 genes.

reaction | equation | compartment | EC | gene rule | PMID
N-(5-Phospho-D-ribosyl)anthranilate:pyrophosphate phosphoribosyl-transferase | PRPP + Anthranilate => H+ + PPi + N-5-phosphoribosyl-anthranilate | cytosol | 2.4.2.18 | NODE_1_length_475860_cov_74.251346_116075_115059 | -
N-(5-Phospho-beta-D-ribosyl)anthranilate ketol-isomerase | N-5-phosphoribosyl-anthranilate <=> 1-(2-carboxyphenylamino)-1-deoxyribulose 5-phosphate | cytosol | 5.3.1.24 | NODE_1_length_475860_cov_74.251346_114833_113472 | -
1-(2-Carboxyphenylamino)-1-deoxy-D-ribulose-5-phosphate carboxy-lyase(cyclizing) | H+ + 1-(2-carboxyphenylamino)-1-deoxyribulose 5-phosphate => CO2 + H2O + Indoleglycerol phosphate | cytosol | 4.1.1.48 | NODE_1_length_475860_cov_74.251346_114824_114174 | -
(1S,2R)-1-C-(indol-3-yl)glycerol 3-phosphate D-glyceraldehyde-3-phosphate-lyase | Indoleglycerol phosphate <=> indol + Glyceraldehyde3-phosphate | cytosol | 4.2.1.20 | NODE_1_length_475860_cov_74.251346_112171_111434 and NODE_1_length_475860_cov_74.251346_113381_112227 | -
L-serine hydro-lyase (adding indole; L-tryptophan-forming) | L-Serine + indol => H2O + L-Tryptophan | cytosol | 4.2.1.20 | NODE_1_length_475860_cov_74.251346_112171_111434 and NODE_1_length_475860_cov_74.251346_113381_112227 | -
L-serine hydro-lyase [adding 1-C-(indol-3-yl)glycerol 3-phosphate; L-tryptophan and glyceraldehyde-3-phosphate-forming] | L-Serine + Indoleglycerol phosphate => H2O + L-Tryptophan + Glyceraldehyde3-phosphate | cytosol | 4.2.1.20 | NODE_1_length_475860_cov_74.251346_112171_111434 and NODE_1_length_475860_cov_74.251346_113381_112227 | -